# Metabolic pathways - Idiomarina sp. OT37-5b (part 7 of 7)
KEGG pathway idt01100
Organism: Idiomarina sp. OT37-5b (Prokaryotes > Bacteria > other Gammaproteobacteria > Idiomarina)
The steps and any description are KEGG's general ones. This genome's genes are matched to them by orthology.
Only part of this genome's gene assignments is listed here.

Further reactions:
* D-Tagatose 6-phosphate <=> D-Tagatose 1,6-bisphosphate. ITP + D-Tagatose 6-phosphate <=> IDP + D-Tagatose 1,6-bisphosphate (R03239, EC 2.7.1.11). Catalysed by 6-phosphofructokinase 1: C5610_10205.
* myo-Inositol 4-phosphate <=> myo-Inositol. myo-Inositol 4-phosphate + H2O <=> myo-Inositol + Orthophosphate (R01186, EC 3.1.3.25). Catalysed by myo-inositol-1(or 4)-monophosphatase: C5610_02175.
* Agmatine <=> N-Carbamoylputrescine. Agmatine + H2O <=> N-Carbamoylputrescine + Ammonia (R01416, EC 3.5.3.12). Catalysed by agmatine deiminase: C5610_08660.
* 4-Aminobutyraldehyde <=> 4-Aminobutanoate. 4-Aminobutyraldehyde + NADP+ + H2O <=> 4-Aminobutanoate + NADPH + H+ (R01986, EC 1.2.1.3). Catalysed by aldehyde dehydrogenase (NAD+): C5610_09950.
* 4-Aminobutyraldehyde <=> 4-Aminobutanoate. 4-Aminobutyraldehyde + NAD+ + H2O <=> 4-Aminobutanoate + NADH + H+ (R02549, EC 1.2.1.3). Catalysed by aldehyde dehydrogenase (NAD+): C5610_09950.
* Carboxyspermidine <=> Spermidine. Carboxyspermidine <=> Spermidine + CO2 (R09081, EC 4.1.1.96). Catalysed by carboxynorspermidine decarboxylase: nspC.
* Agmatine <=> N1-[(S)-3-amino-3-carboxypropyl]agmatine. N1-[(S)-3-amino-3-carboxypropyl]agmatine + NADP+ + H2O <=> Agmatine + L-Aspartate 4-semialdehyde + NADPH + H+ (R13291, EC 1.5.1.55). Catalysed by carboxyaminopropylagmatine dehydrogenase: C5610_09995.
* N1-[(S)-3-amino-3-carboxypropyl]agmatine <=> N1-(3-Aminopropyl)agmatine. N1-[(S)-3-amino-3-carboxypropyl]agmatine <=> N1-(3-Aminopropyl)agmatine + CO2 (R13284, EC 4.1.1.127). Catalysed by carboxyaminopropylagmatine decarboxylase: nspC.
* 3,4-Dihydroxymandelaldehyde <=> 3,4-Dihydroxyphenylethyleneglycol. 3,4-Dihydroxyphenylethyleneglycol + NAD+ <=> 3,4-Dihydroxymandelaldehyde + NADH + H+ (R04880, EC 1.1.1.1). Catalysed by S-(hydroxymethyl)glutathione dehydrogenase / alcohol dehydrogenase: C5610_08895.
* Creatinine <=> N-Methylhydantoin. Creatinine + H2O <=> N-Methylhydantoin + Ammonia (R02922, EC 3.5.4.21). Catalysed by cytosine/creatinine deaminase: C5610_13020.
* L-Glutamate 5-semialdehyde <=> L-Glutamate. L-Glutamate 5-semialdehyde + NAD+ + H2O <=> L-Glutamate + NADH + H+ (R00245, EC 1.2.1.88). Catalysed by RHH-type transcriptional regulator, proline utilization regulon repressor / proline dehydrogenase / delta 1-pyrroline-5-carboxylate dehydrogenase: C5610_09785.
* 3'-Phosphoadenylyl sulfate <=> Adenylyl sulfate. 3'-Phosphoadenylyl sulfate + H2O <=> Adenylyl sulfate + Orthophosphate (R00508, EC 3.1.3.7). Catalysed by 3'(2'), 5'-bisphosphate nucleotidase: cysQ (C5610_01130), cysQ (C5610_02570).
* sn-Glycerol 3-phosphate <=> Glycerone phosphate. sn-Glycerol 3-phosphate + NAD+ <=> Glycerone phosphate + NADH + H+ (R00842, EC 1.1.1.94). Catalysed by glycerol-3-phosphate dehydrogenase (NAD(P)+): C5610_00850.
* sn-Glycerol 3-phosphate <=> Glycerone phosphate. sn-Glycerol 3-phosphate + NADP+ <=> Glycerone phosphate + NADPH + H+ (R00844, EC 1.1.1.94). Catalysed by glycerol-3-phosphate dehydrogenase (NAD(P)+): C5610_00850.
* sn-Glycerol 3-phosphate <=> 1-Acyl-sn-glycerol 3-phosphate. Acyl phosphate + sn-Glycerol 3-phosphate <=> 1-Acyl-sn-glycerol 3-phosphate + Orthophosphate (R12241, EC 2.3.1.275). Catalysed by acyl phosphate:glycerol-3-phosphate acyltransferase: C5610_09825.
* 1-Organyl-2-lyso-sn-glycero-3-phosphocholine <=> 1-Radyl-2-acyl-sn-glycero-3-phosphocholine. 1-Radyl-2-acyl-sn-glycero-3-phosphocholine + H2O <=> 1-Organyl-2-lyso-sn-glycero-3-phosphocholine + Carboxylate (R07387, EC 3.1.1.4). Catalysed by phospholipase A1/A2: C5610_13000.
* 1,2-Diacyl-sn-glycerol <=> Phosphatidate. ATP + 1,2-Diacyl-sn-glycerol <=> ADP + Phosphatidate (R02240, EC 2.7.1.107). Catalysed by diacylglycerol kinase (ATP): C5610_07875.
* 1,2-Diacyl-sn-glycerol <=> 1,2-Diacyl-3-alpha-D-glucosyl-sn-glycerol. UDP-glucose + 1,2-Diacyl-sn-glycerol <=> UDP + 1,2-Diacyl-3-alpha-D-glucosyl-sn-glycerol (R10850, EC 2.4.1.337). Catalysed by 1,2-diacylglycerol 3-alpha-glucosyltransferase: C5610_00325.
* Phytic acid <=> D-myo-Inositol 1,2,4,5,6-pentakisphosphate. Phytic acid + H2O <=> D-myo-Inositol 1,2,4,5,6-pentakisphosphate + Orthophosphate (R03371, EC 3.1.3.8). Catalysed by 3-phytase: C5610_06885.
* CDP-diacylglycerol <=> Phosphatidylglycerophosphate. CDP-diacylglycerol + sn-Glycerol 3-phosphate <=> CMP + Phosphatidylglycerophosphate (R01801, EC 2.7.8.5). Catalysed by CDP-diacylglycerol---glycerol-3-phosphate 3-phosphatidyltransferase: pgsA (C5610_05605).
* Phosphatidylglycerophosphate <=> Phosphatidylglycerol. Phosphatidylglycerophosphate + H2O <=> Phosphatidylglycerol + Orthophosphate (R02029, EC 3.1.3.27). Catalysed by phosphatidylglycerophosphatase A: C5610_11090.
* D-Glucose 6-phosphate <=> D-Glucose. ATP + D-Glucose <=> ADP + D-Glucose 6-phosphate (R00299, EC 2.7.1.2). Catalysed by glucokinase: glk.
* D-Glucose 6-phosphate <=> D-Fructose 6-phosphate (R00771, EC 5.3.1.9). Catalysed by glucose-6-phosphate isomerase: C5610_02545.
* Glutathione <=> Cys-Gly. Glutathione + H2O <=> Cys-Gly + L-Glutamate (R00494, EC 3.4.19.13). Catalysed by gamma-glutamyltranspeptidase / glutathione hydrolase: ggt (C5610_05130), ggt (C5610_05245).
* Cys-Gly <=> Glycine + L-Cysteine. Cys-Gly + H2O <=> L-Cysteine + Glycine (R00899, EC 3.4.11.1, 3.4.11.2, 3.4.11.23). Catalysed by leucyl aminopeptidase: C5610_00215, C5610_03640, C5610_09715; aminopeptidase N: C5610_06135; PepB aminopeptidase: C5610_11725.
* Glutathione <=> (5-L-Glutamyl)-L-amino acid. Glutathione + L-Amino acid <=> Cys-Gly + (5-L-Glutamyl)-L-amino acid (R01262, EC 2.3.2.2). Catalysed by gamma-glutamyltranspeptidase / glutathione hydrolase: ggt.
* Glutathione <=> R-S-Glutathione. RX + Glutathione <=> Halide + R-S-Glutathione (R03522, EC 2.5.1.18). Catalysed by glutathione S-transferase: C5610_13420.
* R-S-Glutathione <=> R-S-Cysteinylglycine. R-S-Glutathione + H2O <=> R-S-Cysteinylglycine + L-Glutamate (R03916, EC 2.3.2.2). Catalysed by gamma-glutamyltranspeptidase / glutathione hydrolase: ggt.
* R-S-Cysteinylglycine <=> S-Substituted L-cysteine. R-S-Cysteinylglycine + H2O <=> S-Substituted L-cysteine + Glycine (R04951, EC 3.4.11.1, 3.4.11.2, 3.4.11.23). Catalysed by leucyl aminopeptidase: C5610_00215, C5610_03640, C5610_09715; aminopeptidase N: C5610_06135; PepB aminopeptidase: C5610_11725.
* Glutathione disulfide <=> Glutathione. 2 Glutathione + NADP+ <=> Glutathione disulfide + NADPH + H+ (R00115, EC 1.8.1.7). Catalysed by glutathione reductase (NADPH): C5610_12150.
* Glutathione <=> 5-Oxoproline + Cys-Gly. Glutathione <=> Cys-Gly + 5-Oxoproline (R11861, EC 4.3.2.7). Catalysed by glutathione-specific gamma-glutamylcyclotransferase: C5610_11255.
* Glutathione disulfide <=> Glutathione. 2 Glutathione + ROOH <=> Glutathione disulfide + H2O + ROH (R12578, EC 1.11.1.27). Catalysed by glutaredoxin/glutathione-dependent peroxiredoxin: C5610_12985.
* 4-Hydroxy-2-oxoglutarate <=> Glyoxylate. 4-Hydroxy-2-oxoglutarate <=> Pyruvate + Glyoxylate (R00470, EC 4.1.3.42). Catalysed by 2-dehydro-3-deoxyphosphogluconate aldolase / (4S)-4-hydroxy-2-oxoglutarate aldolase: C5610_06970.
* L-Asparagine <=> L-Aspartate. L-Asparagine + H2O <=> L-Aspartate + Ammonia (R00485, EC 3.5.1.1). Catalysed by L-asparaginase: C5610_06390; L-asparaginase / beta-aspartyl-peptidase: C5610_06580.
* L-Asparagine <=> L-Aspartate. ATP + L-Aspartate + L-Glutamine + H2O <=> AMP + Diphosphate + L-Asparagine + L-Glutamate (R00578, EC 6.3.5.4). Catalysed by asparagine synthase (glutamine-hydrolysing): asnB (C5610_07620).
* IDP <=> IMP. IDP + H2O <=> IMP + Orthophosphate (R00961, EC 3.6.1.6). Catalysed by soluble calcium-activated nucleotidase 1: C5610_00330.
* ITP <=> IMP. ITP + H2O <=> IMP + Diphosphate (R00720, EC 3.6.1.66). Catalysed by XTP/dITP diphosphohydrolase: rdgB; nucleoside triphosphate diphosphatase: C5610_04970.
* ITP <=> IDP. ATP + IDP <=> ADP + ITP (R00722, EC 2.7.4.6). Catalysed by nucleoside-diphosphate kinase: C5610_02200.
* Ethanol <=> Acetaldehyde. Ethanol + NADP+ <=> Acetaldehyde + NADPH + H+ (R00746, EC 1.1.1.2). Catalysed by alcohol dehydrogenase (NADP+): C5610_07185.
* Ethanol <=> Acetaldehyde. Ethanol + NAD+ <=> Acetaldehyde + NADH + H+ (R00754, EC 1.1.1.1). Catalysed by S-(hydroxymethyl)glutathione dehydrogenase / alcohol dehydrogenase: C5610_08895.
* ADP-ribose <=> D-Ribose 5-phosphate. ADP-ribose + H2O <=> AMP + D-Ribose 5-phosphate (R01054, EC 3.6.1.13, 3.6.1.-). Catalysed by ADP-ribose diphosphatase: C5610_09760; ADP compounds hydrolase: C5610_01125.
* O-Acetyl-L-homoserine <=> L-Homocysteine. O-Acetyl-L-homoserine + Hydrogen sulfide <=> L-Homocysteine + Acetate (R01287, EC 2.5.1.49). Catalysed by O-acetylhomoserine (thiol)-lyase: C5610_02320.
* 5-Methylcytosine <=> Thymine. 5-Methylcytosine + H2O <=> Thymine + Ammonia (R01411, EC 3.5.4.1). Catalysed by cytosine/creatinine deaminase: C5610_13020.
* Deoxycytidine <=> dCMP. dCMP + H2O <=> Deoxycytidine + Orthophosphate (R01664, EC 3.1.3.5). Catalysed by 5'/3'-nucleotidase: C5610_05075; 5'-nucleotidase / UDP-sugar diphosphatase: C5610_08270.
* Pyridoxal <=> Pyridoxamine. Pyridoxamine + H2O + Oxygen <=> Pyridoxal + Ammonia + Hydrogen peroxide (R01710, EC 1.4.3.5). Catalysed by pyridoxamine 5'-phosphate oxidase: pdxH.
* Pyridoxal <=> Pyridoxine. Pyridoxine + Oxygen <=> Pyridoxal + Hydrogen peroxide (R01711, EC 1.4.3.5). Catalysed by pyridoxamine 5'-phosphate oxidase: pdxH.
* (R)-S-Lactoylglutathione <=> (R)-Lactate. (R)-S-Lactoylglutathione + H2O <=> Glutathione + (R)-Lactate (R01736, EC 3.1.2.6). Catalysed by hydroxyacylglutathione hydrolase: gloB (C5610_08415).
* O-Acetyl-L-homoserine <=> L-Homoserine. Acetyl-CoA + L-Homoserine <=> CoA + O-Acetyl-L-homoserine (R01776, EC 2.3.1.31). Catalysed by homoserine O-acetyltransferase/O-succinyltransferase: C5610_11180.
* O-Acetyl-L-homoserine <=> L-Homocysteine. O-Acetyl-L-homoserine + Thiosulfate + Thioredoxin + H+ <=> L-Homocysteine + Sulfite + Thioredoxin disulfide + Acetate (R02026). Catalysed by cystathionine gamma-synthase: C5610_10685; O-acetylhomoserine (thiol)-lyase: C5610_02320.
* Imidazole-4-acetaldehyde <=> Imidazole-4-acetate. Imidazole-4-acetaldehyde + NAD+ + H2O <=> Imidazole-4-acetate + NADH + H+ (R04065, EC 1.2.1.3). Catalysed by aldehyde dehydrogenase (NAD+): C5610_09950.
* Arachidonate <=> Phosphatidylcholine. Phosphatidylcholine + H2O <=> 1-Acyl-sn-glycero-3-phosphocholine + Arachidonate (R01317, EC 3.1.1.4). Catalysed by phospholipase A1/A2: C5610_13000.
* Nicotinamide-beta-riboside <=> Nicotinamide. Nicotinamide-beta-riboside + Orthophosphate <=> Nicotinamide + alpha-D-Ribose 1-phosphate (R02294, EC 2.4.2.1). Catalysed by purine-nucleoside phosphorylase: deoD.
* Nicotinamide-beta-riboside <=> Nicotinamide D-ribonucleotide. Nicotinamide D-ribonucleotide + H2O <=> Nicotinamide-beta-riboside + Orthophosphate (R02323, EC 3.1.3.5). Catalysed by 5'/3'-nucleotidase: C5610_05075; 5'-nucleotidase / UDP-sugar diphosphatase: C5610_08270.
* Nicotinamide D-ribonucleotide <=> NAD+. NAD+ + H2O <=> AMP + Nicotinamide D-ribonucleotide (R00103, EC 3.6.1.22, 3.6.1.9). Catalysed by NAD+ diphosphatase: C5610_12050; nucleoside triphosphate diphosphatase: C5610_04970.
* Nicotinamide D-ribonucleotide <=> NAD+. ATP + Nicotinamide D-ribonucleotide <=> Diphosphate + NAD+ (R00137, EC 2.7.7.18). Catalysed by nicotinate-nucleotide adenylyltransferase: C5610_04125.
* Nicotinamide D-ribonucleotide <=> Nicotinate D-ribonucleotide. Nicotinamide D-ribonucleotide + H2O <=> Nicotinate D-ribonucleotide + Ammonia (R02322, EC 3.5.1.42). Catalysed by nicotinamide-nucleotide amidase: C5610_05105.
* Deoxycytidine <=> Deoxyuridine. Deoxycytidine + H2O <=> Deoxyuridine + Ammonia (R02485, EC 3.5.4.5). Catalysed by cytidine deaminase: C5610_09365.
* Deoxyuridine <=> dUMP. ATP + Deoxyuridine <=> ADP + dUMP (R02099, EC 2.7.1.21). Catalysed by thymidine kinase: C5610_01345.
* Deoxyuridine <=> dUMP. dUMP + H2O <=> Deoxyuridine + Orthophosphate (R02102, EC 3.1.3.5). Catalysed by 5'/3'-nucleotidase: C5610_05075; 5'-nucleotidase / UDP-sugar diphosphatase: C5610_08270.
* Deoxyuridine <=> Uracil. Deoxyuridine + Orthophosphate <=> Uracil + 2-Deoxy-D-ribose 1-phosphate (R02484, EC 2.4.2.4, 2.4.2.1). Catalysed by thymidine phosphorylase: deoA; purine-nucleoside phosphorylase: deoD.
* (R)-S-Lactoylglutathione <=> Methylglyoxal. (R)-S-Lactoylglutathione <=> Glutathione + Methylglyoxal (R02530, EC 4.4.1.5). Catalysed by lactoylglutathione lyase: C5610_07135, gloA (C5610_13515).
* beta-D-Fructose 6-phosphate <=> alpha-D-Glucose 6-phosphate. alpha-D-Glucose 6-phosphate <=> beta-D-Fructose 6-phosphate (R02740, EC 5.3.1.9). Catalysed by glucose-6-phosphate isomerase: C5610_02545.
* 2-Deoxy-D-ribose 1-phosphate <=> 2-Deoxy-D-ribose 5-phosphate (R02749, EC 5.4.2.7). Catalysed by phosphopentomutase: C5610_09320.
* 2-Deoxy-D-ribose 5-phosphate <=> D-Glyceraldehyde 3-phosphate. 2-Deoxy-D-ribose 5-phosphate <=> D-Glyceraldehyde 3-phosphate + Acetaldehyde (R01066, EC 4.1.2.4). Catalysed by deoxyribose-phosphate aldolase: deoC (C5610_09330).
* 3-Oxoacyl-[acyl-carrier protein] <=> (3R)-3-Hydroxyacyl-[acyl-carrier protein]. (3R)-3-Hydroxyacyl-[acyl-carrier protein] + NADP+ <=> 3-Oxoacyl-[acyl-carrier protein] + NADPH + H+ (R02767, EC 1.1.1.100). Catalysed by 3-oxoacyl-[acyl-carrier protein] reductase: C5610_04580, fabG.
* (3R)-3-Hydroxyacyl-[acyl-carrier protein] <=> trans-2,3-Dehydroacyl-[acyl-carrier protein]. (3R)-3-Hydroxyacyl-[acyl-carrier protein] <=> trans-2,3-Dehydroacyl-[acyl-carrier protein] + H2O (R10208, EC 4.2.1.59). Catalysed by 3-hydroxyacyl-[acyl-carrier protein] dehydratase / trans-2-decenoyl-[acyl-carrier protein] isomerase: C5610_06190; 3-hydroxyacyl-[acyl-carrier-protein] dehydratase: fabZ.
* UDP-N-acetylmuramoyl-L-alanine <=> UDP-N-acetylmuramoyl-L-alanyl-D-glutamate. ATP + UDP-N-acetylmuramoyl-L-alanine + D-Glutamate <=> ADP + Orthophosphate + UDP-N-acetylmuramoyl-L-alanyl-D-glutamate (R02783, EC 6.3.2.9). Catalysed by UDP-N-acetylmuramoylalanine--D-glutamate ligase: murD (C5610_01725).
* UDP-N-acetylmuramoyl-L-alanyl-gamma-D-glutamyl-L-lysine <=> UDPMurNAc(oyl-L-Ala-D-gamma-Glu-L-Lys-D-Ala-D-Ala). ATP + UDP-N-acetylmuramoyl-L-alanyl-gamma-D-glutamyl-L-lysine + D-Alanyl-D-alanine <=> ADP + Orthophosphate + UDPMurNAc(oyl-L-Ala-D-gamma-Glu-L-Lys-D-Ala-D-Ala) (R04573, EC 6.3.2.10). Catalysed by UDP-N-acetylmuramoyl-tripeptide--D-alanyl-D-alanine ligase: murF.
* UDPMurNAc(oyl-L-Ala-D-gamma-Glu-L-Lys-D-Ala-D-Ala) <=> MurAc(oyl-L-Ala-D-gamma-Glu-L-Lys-D-Ala-D-Ala)-diphospho-undecaprenol. UDPMurNAc(oyl-L-Ala-D-gamma-Glu-L-Lys-D-Ala-D-Ala) + di-trans,poly-cis-Undecaprenyl phosphate <=> UMP + MurAc(oyl-L-Ala-D-gamma-Glu-L-Lys-D-Ala-D-Ala)-diphospho-undecaprenol (R05629, EC 2.7.8.13). Catalysed by phospho-N-acetylmuramoyl-pentapeptide-transferase: C5610_01720.
* MurAc(oyl-L-Ala-D-gamma-Glu-L-Lys-D-Ala-D-Ala)-diphospho-undecaprenol <=> Undecaprenyl-diphospho-N-acetylmuramoyl-(N-acetylglucosamine)-L-alanyl-gamma-D-glutamyl-L-lysyl-D-alanyl-D-alanine. MurAc(oyl-L-Ala-D-gamma-Glu-L-Lys-D-Ala-D-Ala)-diphospho-undecaprenol + UDP-N-acetyl-alpha-D-glucosamine <=> Undecaprenyl-diphospho-N-acetylmuramoyl-(N-acetylglucosamine)-L-alanyl-gamma-D-glutamyl-L-lysyl-D-alanyl-D-alanine + UDP (R05662, EC 2.4.1.227). Catalysed by UDP-N-acetylglucosamine--N-acetylmuramyl-(pentapeptide) pyrophosphoryl-undecaprenol N-acetylglucosamine transferase: murG.
* XTP <=> Xanthosine 5'-phosphate. XTP + H2O <=> Xanthosine 5'-phosphate + Diphosphate (R02720, EC 3.6.1.66). Catalysed by XTP/dITP diphosphohydrolase: rdgB.
* Pantetheine <=> Pantetheine 4'-phosphate. ATP + Pantetheine <=> ADP + Pantetheine 4'-phosphate (R02971, EC 2.7.1.33). Catalysed by type III pantothenate kinase: C5610_10010.
* UDP-N-acetylmuramoyl-L-alanine <=> UDP-N-acetylmuramate. ATP + UDP-N-acetylmuramate + L-Alanine <=> ADP + Orthophosphate + UDP-N-acetylmuramoyl-L-alanine (R03193, EC 6.3.2.8). Catalysed by UDP-N-acetylmuramate--alanine ligase: C5610_01740.
* O-Acetyl-L-homoserine <=> L-Cystathionine. O-Acetyl-L-homoserine + L-Cysteine <=> L-Cystathionine + Acetate (R03217, EC 2.5.1.48). Catalysed by cystathionine gamma-synthase: C5610_10685.
* 4-Trimethylammoniobutanal <=> 4-Trimethylammoniobutanoate. 4-Trimethylammoniobutanal + NAD+ + H2O <=> 4-Trimethylammoniobutanoate + NADH + H+ (R03283, EC 1.2.1.3). Catalysed by aldehyde dehydrogenase (NAD+): C5610_09950.
* 3'-AMP <=> Adenosine. 3'-AMP + H2O <=> Adenosine + Orthophosphate (R01562, EC 3.1.3.6). Catalysed by 5'/3'-nucleotidase: C5610_05075.
* 3'-UMP <=> Uridine. 3'-UMP + H2O <=> Uridine + Orthophosphate (R01877, EC 3.1.3.6). Catalysed by 5'/3'-nucleotidase: C5610_05075.
* Carbamate <=> Carbamoyl phosphate. ATP + Carbamate <=> ADP + Carbamoyl phosphate (R01395, EC 6.3.5.5). Catalysed by carbamoyl-phosphate synthase large subunit: carB; carbamoyl-phosphate synthase small subunit: C5610_03960.
* L-Selenocysteine <=> L-Alanine + Hydrogen selenide. L-Selenocysteine + Reduced acceptor <=> Hydrogen selenide + L-Alanine + Acceptor (R03599, EC 4.4.1.16). Catalysed by cysteine desulfurase / selenocysteine lyase: C5610_00370.
* Linoleate <=> Phosphatidylcholine. Phosphatidylcholine + H2O <=> 1-Acyl-sn-glycero-3-phosphocholine + Linoleate (R07064, EC 3.1.1.4). Catalysed by phospholipase A1/A2: C5610_13000.
* Glutaminyl-tRNA <=> L-Glutamine. ATP + L-Glutamine + tRNA(Gln) <=> AMP + Diphosphate + Glutaminyl-tRNA (R03652, EC 6.1.1.18). Catalysed by glutaminyl-tRNA synthetase: C5610_07430.
* Phylloquinone <=> Phylloquinol. Phylloquinone + NADH + H+ <=> Phylloquinol + NAD+ (R03816, EC 1.6.5.2). Catalysed by NAD(P)H dehydrogenase (quinone): C5610_07315.
* 3'-CMP <=> Cytidine. 3'-CMP + H2O <=> Cytidine + Orthophosphate (R02370, EC 3.1.3.6). Catalysed by 5'/3'-nucleotidase: C5610_05075.
* 3-Hydroxyisovaleryl-CoA <=> 3-Methylcrotonyl-CoA. 3-Hydroxyisovaleryl-CoA <=> 3-Methylcrotonyl-CoA + H2O (R04137, EC 4.2.1.17). Catalysed by 3-hydroxyacyl-CoA dehydrogenase / enoyl-CoA hydratase / 3-hydroxybutyryl-CoA epimerase: C5610_03885; 3-hydroxyacyl-CoA dehydrogenase / enoyl-CoA hydratase / 3-hydroxybutyryl-CoA epimerase / enoyl-CoA isomerase: C5610_00055.
* (2S,3S)-3-Hydroxy-2-methylbutanoyl-CoA <=> 2-Methylacetoacetyl-CoA. (2S,3S)-3-Hydroxy-2-methylbutanoyl-CoA + NAD+ <=> 2-Methylacetoacetyl-CoA + NADH + H+ (R04203, EC 1.1.1.35). Catalysed by 3-hydroxyacyl-CoA dehydrogenase / enoyl-CoA hydratase / 3-hydroxybutyryl-CoA epimerase: C5610_03885; 3-hydroxyacyl-CoA dehydrogenase / enoyl-CoA hydratase / 3-hydroxybutyryl-CoA epimerase / enoyl-CoA isomerase: C5610_00055.
* (2S,3S)-3-Hydroxy-2-methylbutanoyl-CoA <=> 2-Methylbut-2-enoyl-CoA. (2S,3S)-3-Hydroxy-2-methylbutanoyl-CoA <=> 2-Methylbut-2-enoyl-CoA + H2O (R04204, EC 4.2.1.17). Catalysed by 3-hydroxyacyl-CoA dehydrogenase / enoyl-CoA hydratase / 3-hydroxybutyryl-CoA epimerase: C5610_03885; 3-hydroxyacyl-CoA dehydrogenase / enoyl-CoA hydratase / 3-hydroxybutyryl-CoA epimerase / enoyl-CoA isomerase: C5610_00055.
* 2-Methylbut-2-enoyl-CoA <=> (S)-2-Methylbutanoyl-CoA. (S)-2-Methylbutanoyl-CoA + Acceptor <=> 2-Methylbut-2-enoyl-CoA + Reduced acceptor (R03172, EC 1.3.8.7). Catalysed by acyl-CoA dehydrogenase: C5610_07475.
* 5-Hydroxyindoleacetaldehyde <=> 5-Hydroxyindoleacetate. 5-Hydroxyindoleacetaldehyde + NAD+ + H2O <=> 5-Hydroxyindoleacetate + H+ + NADH (R04903, EC 1.2.1.3). Catalysed by aldehyde dehydrogenase (NAD+): C5610_09950.
* Se-Methyl-L-selenocysteine <=> Methaneselenol. Se-Methyl-L-selenocysteine + H2O <=> Pyruvate + Ammonia + Methaneselenol (R09366, EC 4.4.1.1). Catalysed by cystathionine gamma-lyase: C5610_00770.
* L-Selenocysteine <=> L-Selenocystathionine. O-Phosphorylhomoserine + L-Selenocysteine <=> L-Selenocystathionine + Orthophosphate (R04944, EC 2.5.1.48). Catalysed by cystathionine gamma-synthase: C5610_10685.
* L-Selenomethionine <=> Methaneselenol. L-Selenomethionine + H2O <=> Methaneselenol + Ammonia + 2-Oxobutanoate (R04770, EC 4.4.1.1, 4.4.1.11). Catalysed by cystathionine gamma-lyase: C5610_00770; methionine-gamma-lyase: megL.
* L-Selenomethionine <=> Selenomethionyl-tRNA(Met). ATP + L-Selenomethionine + tRNA(Met) <=> AMP + Diphosphate + Selenomethionyl-tRNA(Met) (R04773, EC 6.1.1.10). Catalysed by methionyl-tRNA synthetase: metG (C5610_05270).
* L-Selenocysteine <=> L-Selenocystathionine. O-Succinyl-L-homoserine + L-Selenocysteine <=> L-Selenocystathionine + Succinate (R04946, EC 2.5.1.48). Catalysed by cystathionine gamma-synthase: C5610_10685.
* Guanosine 3'-phosphate <=> Guanosine. Guanosine 3'-phosphate + H2O <=> Guanosine + Orthophosphate (R02148, EC 3.1.3.6). Catalysed by 5'/3'-nucleotidase: C5610_05075.
* trans-3-Chloroacrylic acid <=> trans-3-Chloroallyl aldehyde. trans-3-Chloroallyl aldehyde + H2O <=> trans-3-Chloroacrylic acid + 2 H+ (R05237, EC 1.2.1.3). Catalysed by aldehyde dehydrogenase (NAD+): C5610_09950.
* trans-3-Chloroallyl aldehyde <=> trans-3-Chloro-2-propene-1-ol. trans-3-Chloro-2-propene-1-ol + NAD+ <=> trans-3-Chloroallyl aldehyde + NADH + H+ (R05233, EC 1.1.1.1). Catalysed by S-(hydroxymethyl)glutathione dehydrogenase / alcohol dehydrogenase: C5610_08895.
* cis-3-Chloroacrylic acid <=> cis-3-Chloroallyl aldehyde. cis-3-Chloroallyl aldehyde + H2O <=> cis-3-Chloroacrylic acid + 2 H+ (R05238, EC 1.2.1.3). Catalysed by aldehyde dehydrogenase (NAD+): C5610_09950.
* cis-3-Chloroallyl aldehyde <=> cis-3-Chloro-2-propene-1-ol. cis-3-Chloro-2-propene-1-ol + NAD+ <=> cis-3-Chloroallyl aldehyde + NADH + H+ (R05234, EC 1.1.1.1). Catalysed by S-(hydroxymethyl)glutathione dehydrogenase / alcohol dehydrogenase: C5610_08895.
* Chloroacetic acid <=> Chloroacetaldehyde. Chloroacetaldehyde + NAD+ + H2O <=> Chloroacetic acid + NADH + H+ (R05286, EC 1.2.1.3). Catalysed by aldehyde dehydrogenase (NAD+): C5610_09950.
* Reduced riboflavin <=> Riboflavin. Reduced riboflavin + NADP+ <=> Riboflavin + NADPH + H+ (R05707, EC 1.5.1.41). Catalysed by NAD(P)H-flavin reductase: C5610_12245.
* L-Allothreonine <=> Glycine. L-Allothreonine <=> Glycine + Acetaldehyde (R06171, EC 4.1.2.48). Catalysed by threonine aldolase: C5610_00760.
* 1-(1-Alkenyl)-sn-glycero-3-phosphoethanolamine <=> O-1-Alk-1-enyl-2-acyl-sn-glycero-3-phosphoethanolamine. O-1-Alk-1-enyl-2-acyl-sn-glycero-3-phosphoethanolamine + H2O <=> 1-(1-Alkenyl)-sn-glycero-3-phosphoethanolamine + Carboxylate (R07379, EC 3.1.1.4). Catalysed by phospholipase A1/A2: C5610_13000.
* Reduced riboflavin <=> Riboflavin. Reduced riboflavin + NAD+ <=> Riboflavin + NADH + H+ (R09750, EC 1.5.1.41). Catalysed by NAD(P)H-flavin reductase: C5610_12245.
* Linamarin <=> Acetone cyanohydrin. Linamarin + H2O <=> Acetone cyanohydrin + beta-D-Glucose (R10040, EC 3.2.1.21). Catalysed by beta-glucosidase: C5610_07015, C5610_12550; beta-glucosidase: C5610_07025.
* (S)-2-Aminobutanoate <=> 2-Oxobutanoate. (S)-2-Aminobutanoate + 2-Oxoglutarate <=> 2-Oxobutanoate + L-Glutamate (R10991, EC 2.6.1.42). Catalysed by branched-chain amino acid aminotransferase: C5610_05040.
* (S)-2-Aminobutanoate <=> gamma-L-Glutamyl-L-2-aminobutyrate. ATP + L-Glutamate + (S)-2-Aminobutanoate <=> ADP + Orthophosphate + gamma-L-Glutamyl-L-2-aminobutyrate (R10993, EC 6.3.2.2). Catalysed by glutamate---cysteine ligase: C5610_08595.
* gamma-L-Glutamyl-L-2-aminobutyrate <=> Ophthalmate. ATP + gamma-L-Glutamyl-L-2-aminobutyrate + Glycine <=> ADP + Orthophosphate + Ophthalmate (R10994, EC 6.3.2.3). Catalysed by glutathione synthase: C5610_11570.
* H. pylori KDO2-lipid IVA <=> Stearoyl-KDO2-lipid IVA. Octadecanoyl-[acyl-carrier protein] + H. pylori KDO2-lipid IVA <=> Stearoyl-KDO2-lipid IVA + Acyl-carrier protein (R12193, EC 2.3.1.-). Catalysed by Kdo2-lipid IVA lauroyltransferase/acyltransferase: C5610_09770.
* Acyl-[acyl-carrier protein] <=> Acyl phosphate. Acyl-[acyl-carrier protein] + Orthophosphate <=> Acyl phosphate + Acyl-carrier protein (R12240, EC 2.3.1.274). Catalysed by phosphate acyltransferase: C5610_06455.
* Daidzin <=> Daidzein. Daidzin + H2O <=> Daidzein + beta-D-Glucose (R13051, EC 3.2.1.21). Catalysed by beta-glucosidase: C5610_07015, C5610_12550; beta-glucosidase: C5610_07025.
* Acyl-[acyl-carrier protein] + Malonyl-[acyl-carrier protein] <=> 3-Oxoacyl-[acyl-carrier protein] + CO2 + Acyl-carrier protein (R02768, EC 2.3.1.41). Catalysed by 3-oxoacyl-[acyl-carrier-protein] synthase I: C5610_03690.

Other genes on the map:
* ccoN (C5610_06225): cytochrome-c oxidase, cbb3-type subunit I [K00404; EC 7.1.1.9]
* ccoO (C5610_06230): cytochrome c oxidase cbb3-type subunit II [K00405]
* ccoP (C5610_06240): cytochrome c oxidase cbb3-type subunit III [K00406]
* petA (C5610_01625): ubiquinol-cytochrome c reductase iron-sulfur subunit [K00411; EC 7.1.1.8]
* C5610_01060: acyl-CoA desaturase [K00507; EC 1.14.19.1]
* C5610_13465: F0F1 ATP synthase subunit B [K02109]
* atpA (C5610_13455): F0F1 ATP synthase subunit alpha [K02111; EC 7.1.2.2, 7.2.2.1]
* atpD (C5610_13445): F0F1 ATP synthase subunit beta [K02112; EC 7.1.2.2, 7.2.2.1]
* atpC (C5610_13440): F-type H+-transporting ATPase subunit epsilon [K02114]
* ctaD (C5610_00965): cytochrome c oxidase subunit I [K02274; EC 7.1.1.9]
* coxB (C5610_00970): cytochrome c oxidase subunit II [K02275; EC 7.1.1.9]
* C5610_00955: cytochrome c oxidase subunit 3 [K02276; EC 7.1.1.9]
* C5610_01705: peptidoglycan glycosyltransferase FtsI [K03587; EC 3.4.16.4]
* C5610_08370: FAD-dependent oxidoreductase [K03885; EC 1.6.5.9]
* mrcB (C5610_11715): penicillin-binding protein 1B [K05365; EC 2.4.99.28, 3.4.16.4]
* C5610_12930: penicillin-sensitive transpeptidase [K05366; EC 2.4.99.28, 3.4.16.4]
* mrdA (C5610_04110): penicillin-binding protein 2 [K05515; EC 3.4.16.4]
* C5610_04090: D-alanyl-D-alanine carboxypeptidase [K07258; EC 3.4.16.4]

Modules complete in this genome:
* Serine biosynthesis, glycerate-3P => serine (M00020)
* Cysteine biosynthesis, serine => cysteine (M00021)
* Shikimate pathway, phosphoenolpyruvate + erythrose-4P => chorismate (M00022)
* Tryptophan biosynthesis, chorismate => tryptophan (M00023)
* Riboflavin biosynthesis, plants and bacteria, GTP => riboflavin/FMN/FAD (M00125)
* Tetrahydrofolate biosynthesis, GTP => THF (M00126)
* Histidine biosynthesis, PRPP => histidine (M00026)
* Ornithine biosynthesis, glutamate => ornithine (M00028)
* Thiamine biosynthesis, prokaryotes, AIR (+ DXP/tyrosine) => TMP/TPP (M00127)
* De novo purine biosynthesis, PRPP + glutamine => IMP (M00048)
* Adenine ribonucleotide biosynthesis, IMP => ADP,ATP (M00049)
* Guanine ribonucleotide biosynthesis, IMP => GDP,GTP (M00050)
* Pyrimidine ribonucleotide biosynthesis, UMP => UDP/UTP,CDP/CTP (M00052)
* Cytochrome c oxidase, cbb3-type (M00156)
* Deoxyribonucleotide biosynthesis, ADP/GDP/CDP/UDP => dATP/dGTP/dCTP/dUTP (M00053)
* Leucine degradation, leucine => acetoacetate + acetyl-CoA (M00036)
* beta-Oxidation, acyl-CoA synthesis (M00086)
* CMP-KDO biosynthesis, ribulose-5P => CMP-KDO (M00063)
* Cysteine biosynthesis, homocysteine + serine => cysteine (M00338)
* Histidine degradation, histidine => N-formiminoglutamate => glutamate (M00045)
* Succinate dehydrogenase, prokaryotes (M00149)
* Citrate cycle, first carbon oxidation, oxaloacetate => 2-oxoglutarate (M00010)
* Citrate cycle, second carbon oxidation, 2-oxoglutarate => oxaloacetate (M00011)
* Glyoxylate cycle (M00012)
* Glycolysis, core module involving three-carbon compounds (M00002)
* Gluconeogenesis, oxaloacetate => fructose-6P (M00003)
* PRPP biosynthesis, ribose-5P => PRPP (M00005)
* Glycolysis (Embden-Meyerhof pathway), glucose => pyruvate (M00001)
* NAD biosynthesis, aspartate => quinolinate => NAD (M00115)
* Ubiquinone biosynthesis, prokaryotes, chorismate (+ polyprenyl-PP) => ubiquinol (M00117)
* Glutathione biosynthesis, glutamate => glutathione (M00118)
* Entner-Doudoroff pathway, glucose-6P => glyceraldehyde-3P + pyruvate (M00008)
* Citrate cycle (TCA cycle, Krebs cycle) (M00009)
* Proline biosynthesis, glutamate => proline (M00015)
* Lysine biosynthesis, succinyl-DAP pathway, aspartate => lysine (M00016)
* Coenzyme A biosynthesis, pantothenate => CoA (M00120)
* Heme biosynthesis, plants and bacteria, glutamate => heme (M00121)
* Biotin biosynthesis, pimeloyl-ACP/CoA => biotin (M00123)
* Pyridoxal phosphate biosynthesis, erythrose-4P => pyridoxal-P (M00124)
* Cytochrome bc1 complex respiratory unit (M00151)
* Cytochrome c oxidase, prokaryotes (M00155)
* UDP-Glc biosynthesis, Glc => UDP-Glc (M00549)
* Glycine cleavage system (M00621)
* F-type ATPase, prokaryotes and chloroplasts (M00157)
* Fatty acid biosynthesis, initiation (M00082)
* Fatty acid biosynthesis, elongation (M00083)
* Pyruvate oxidation, pyruvate => acetyl-CoA (M00307)
* beta-Oxidation (M00087)
* Phosphatidylethanolamine (PE) biosynthesis, PA => PS => PE (M00093)
* Arginine biosynthesis, ornithine => arginine (M00844)
* Lipoic acid biosynthesis, plants and bacteria, octanoyl-ACP => dihydrolipoyl-E2/H (M00881)
* Molybdenum cofactor biosynthesis, GTP => molybdenum cofactor (M00880)
* Proline degradation, proline => glutamate (M00970)
* UDP-GlcNAc biosynthesis, prokaryotes, Fru-6P => UDP-GlcNAc (M00909)
* UDP-MurNAc biosynthesis, Fru-6P => UDP-MurNAc (M00995)
* UDP-MurNAc biosynthesis, anhMurNAc => UDP-MurNAc (M00996)
* Methylcitrate cycle (M00982)

Related pathways:
* Glycolysis / Gluconeogenesis; Citrate cycle (TCA cycle); Pentose phosphate pathway; Pentose and glucuronate interconversions; Fructose and mannose metabolism; Galactose metabolism; Ascorbate and aldarate metabolism; Fatty acid biosynthesis; Fatty acid degradation; Ubiquinone and other terpenoid-quinone biosynthesis; Oxidative phosphorylation; Arginine biosynthesis; Purine metabolism; Pyrimidine metabolism; Alanine, aspartate and glutamate metabolism; Glycine, serine and threonine metabolism; Monobactam biosynthesis; Cysteine and methionine metabolism; Valine, leucine and isoleucine degradation; Valine, leucine and isoleucine biosynthesis; Lysine biosynthesis; Lysine degradation; Arginine and proline metabolism; Carbapenem biosynthesis; Histidine metabolism; Tyrosine metabolism; Phenylalanine metabolism; Benzoate degradation; Tryptophan metabolism; Phenylalanine, tyrosine and tryptophan biosynthesis; Novobiocin biosynthesis; beta-Alanine metabolism; Taurine and hypotaurine metabolism; Selenocompound metabolism; Cyanoamino acid metabolism; D-Amino acid metabolism; Glutathione metabolism; Starch and sucrose metabolism; Amino sugar and nucleotide sugar metabolism; Streptomycin biosynthesis; Polyketide sugar unit biosynthesis; Acarbose and validamycin biosynthesis; Lipopolysaccharide biosynthesis; O-Antigen nucleotide sugar biosynthesis; O-Antigen repeat unit biosynthesis; Exopolysaccharide biosynthesis; Peptidoglycan biosynthesis; Teichoic acid biosynthesis; Glycerolipid metabolism; Inositol phosphate metabolism; Glycerophospholipid metabolism; Ether lipid metabolism; alpha-Linolenic acid metabolism; Pyruvate metabolism; Chloroalkane and chloroalkene degradation; Naphthalene degradation; Aminobenzoate degradation; Glyoxylate and dicarboxylate metabolism; Propanoate metabolism; Styrene degradation; Butanoate metabolism; C5-Branched dibasic acid metabolism; One carbon pool by folate; Methane metabolism; Thiamine metabolism; Riboflavin metabolism; Vitamin B6 metabolism; Nicotinate and nicotinamide metabolism; Pantothenate and CoA biosynthesis; Biotin metabolism; Lipoic acid metabolism; Folate biosynthesis; Porphyrin metabolism; Terpenoid backbone biosynthesis; Pinene, camphor and geraniol degradation; Nitrogen metabolism; Sulfur metabolism; Caprolactam degradation; Degradation of flavonoids; Biosynthesis of various plant secondary metabolites; Biosynthesis of unsaturated fatty acids
